# Cardiolipin Biosynthesis CL(i-12:0/13:0/25:0/a-25:0) (SMP0669730)

Organism: Rattus norvegicus
Category: Metabolite Pathway / Metabolic
Propagated by homology from SMP0228052

## Summary
Cardiolipin (CL) is an important component of the inner mitochondrial membrane where it constitutes about 20% of the total lipid composition. It is essential for the optimal function of numerous enzymes that are involved in mitochondrial energy metabolism (Wikipedia). Cardiolipin biosynthesis occurs mainly in the mitochondria, but there also exists an alternative synthesis route for CDP-diacylglycerol that takes place in the endoplasmic reticulum. This second route may supplement this pathway. All membrane-localized enzymes are coloured dark green in the image. First, dihydroxyacetone phosphate (or glycerone phosphate) from glycolysis is used by the cytosolic enzyme glycerol-3-phosphate dehydrogenase [NAD(+)] to synthesize sn-glycerol 3-phosphate. Second, the mitochondrial outer membrane enzyme glycerol-3-phosphate acyltransferase esterifies an acyl-group to the sn-1 position of sn-glycerol 3-phosphate to form 1-acyl-sn-glycerol 3-phosphate (lysophosphatidic acid or LPA). Third, the enzyme 1-acyl-sn-glycerol-3-phosphate acyltransferase converts LPA into phosphatidic acid (PA or 1,2-diacyl-sn-glycerol 3-phosphate) by esterifying an acyl-group to the sn-2 position of the glycerol backbone. PA is then transferred to the inner mitochondrial membrane to continue cardiolipin synthesis. Fourth, magnesium-dependent phosphatidate cytidylyltransferase catalyzes the conversion of PA into CDP-diacylglycerol. Fifth, CDP-diacylglycerol--glycerol-3-phosphate 3-phosphatidyltransferase synthesizes phosphatidylglycerophosphate (PGP). Sixth, phosphatidylglycerophosphatase and protein-tyrosine phosphatase dephosphorylates PGP to form phosphatidylglycerol (PG). Last, cardiolipin synthase catalyzes the synthesis of cardiolipin by transferring a phosphatidyl group from a second CDP-diacylglycerol to PG. It requires a divalent metal cation cofactor.

## References
PMID 15057822, PMID 22673903, PMID 15489334, PMID 15632090